Organism: Homo sapiens

Associated metabolites:
TG(18:1(11Z)/16:0/20:4(8Z,11Z,14Z,17Z)); TG(18:1(11Z)/16:0/20:5(5Z,8Z,11Z,14Z,17Z)); TG(18:1(11Z)/16:0/22:5(7Z,10Z,13Z,16Z,19Z)); TG(18:1(11Z)/16:0/22:6(4Z,7Z,10Z,13Z,16Z,19Z)); TG(18:1(11Z)/16:0/O-18:0); TG(18:1(11Z)/18:0/20:1(11Z)); TG(18:1(11Z)/18:0/20:3(5Z,8Z,11Z)); TG(18:1(11Z)/18:0/22:1(13Z)); TG(18:1(11Z)/18:0/24:1(15Z)); TG(18:1(11Z)/18:0/18:3(6Z,9Z,12Z)); TG(18:1(11Z)/18:0/20:2n6); TG(18:1(11Z)/18:0/20:3n6); TG(18:1(11Z)/18:0/20:4(5Z,8Z,11Z,14Z)); TG(18:1(11Z)/18:0/22:2(13Z,16Z)); TG(18:1(11Z)/18:0/22:4(7Z,10Z,13Z,16Z)); TG(18:1(11Z)/18:0/22:5(4Z,7Z,10Z,13Z,16Z)); TG(18:1(11Z)/18:0/18:3(9Z,12Z,15Z)); TG(18:1(11Z)/18:0/18:4(6Z,9Z,12Z,15Z)); TG(18:1(11Z)/18:0/20:4(8Z,11Z,14Z,17Z)); TG(18:1(11Z)/18:0/20:5(5Z,8Z,11Z,14Z,17Z)); TG(18:1(11Z)/18:0/22:5(7Z,10Z,13Z,16Z,19Z)); TG(18:1(11Z)/18:0/22:6(4Z,7Z,10Z,13Z,16Z,19Z)); TG(18:1(11Z)/18:0/O-18:0); TG(18:1(11Z)/20:0/18:1(11Z)); TG(18:1(11Z)/20:0/18:1(9Z)); TG(18:1(11Z)/20:0/20:1(11Z)); TG(18:1(11Z)/20:0/20:3(5Z,8Z,11Z)); TG(18:1(11Z)/20:0/22:1(13Z)); TG(18:1(11Z)/20:0/24:1(15Z)); TG(18:1(11Z)/20:0/18:2(9Z,12Z)); TG(18:1(11Z)/20:0/18:3(6Z,9Z,12Z)); TG(18:1(11Z)/20:0/20:2n6); TG(18:1(11Z)/20:0/20:3n6); TG(18:1(11Z)/20:0/20:4(5Z,8Z,11Z,14Z)); TG(18:1(11Z)/20:0/22:2(13Z,16Z)); TG(18:1(11Z)/20:0/22:4(7Z,10Z,13Z,16Z)); TG(18:1(11Z)/20:0/22:5(4Z,7Z,10Z,13Z,16Z)); TG(18:1(11Z)/20:0/18:3(9Z,12Z,15Z)); TG(18:1(11Z)/20:0/18:4(6Z,9Z,12Z,15Z)); TG(18:1(11Z)/20:0/20:4(8Z,11Z,14Z,17Z)); TG(18:1(11Z)/20:0/20:5(5Z,8Z,11Z,14Z,17Z)); TG(18:1(11Z)/20:0/22:5(7Z,10Z,13Z,16Z,19Z)); TG(18:1(11Z)/20:0/22:6(4Z,7Z,10Z,13Z,16Z,19Z)); TG(18:1(11Z)/20:0/O-18:0); TG(18:1(11Z)/22:0/18:1(11Z)); TG(18:1(11Z)/22:0/18:1(9Z)); TG(18:1(11Z)/22:0/20:1(11Z)); TG(18:1(11Z)/22:0/20:3(5Z,8Z,11Z)); TG(18:1(11Z)/22:0/22:1(13Z)); TG(18:1(11Z)/22:0/24:1(15Z)); TG(18:1(11Z)/22:0/18:2(9Z,12Z)); TG(18:1(11Z)/22:0/18:3(6Z,9Z,12Z)); TG(18:1(11Z)/22:0/20:2n6); TG(18:1(11Z)/22:0/20:3n6); TG(18:1(11Z)/22:0/20:4(5Z,8Z,11Z,14Z)); TG(18:1(11Z)/22:0/22:2(13Z,16Z)); TG(18:1(11Z)/22:0/22:4(7Z,10Z,13Z,16Z)); TG(18:1(11Z)/22:0/22:5(4Z,7Z,10Z,13Z,16Z)); TG(18:1(11Z)/22:0/18:3(9Z,12Z,15Z)); TG(18:1(11Z)/22:0/18:4(6Z,9Z,12Z,15Z)); TG(18:1(11Z)/22:0/20:4(8Z,11Z,14Z,17Z)); TG(18:1(11Z)/22:0/20:5(5Z,8Z,11Z,14Z,17Z)); TG(18:1(11Z)/22:0/22:5(7Z,10Z,13Z,16Z,19Z)); TG(18:1(11Z)/22:0/22:6(4Z,7Z,10Z,13Z,16Z,19Z)); TG(18:1(11Z)/22:0/O-18:0); TG(18:1(11Z)/24:0/18:1(11Z)); TG(18:1(11Z)/24:0/18:1(9Z)); TG(18:1(11Z)/24:0/20:1(11Z)); TG(18:1(11Z)/24:0/20:3(5Z,8Z,11Z)); TG(18:1(11Z)/24:0/22:1(13Z)); TG(18:1(11Z)/24:0/24:1(15Z)); TG(18:1(11Z)/24:0/18:2(9Z,12Z)); TG(18:1(11Z)/24:0/18:3(6Z,9Z,12Z)); TG(18:1(11Z)/24:0/20:2n6); TG(18:1(11Z)/24:0/20:3n6); TG(18:1(11Z)/24:0/20:4(5Z,8Z,11Z,14Z)); TG(18:1(11Z)/24:0/22:2(13Z,16Z)); TG(18:1(11Z)/24:0/22:4(7Z,10Z,13Z,16Z)); TG(18:1(11Z)/24:0/22:5(4Z,7Z,10Z,13Z,16Z)); TG(18:1(11Z)/24:0/18:3(9Z,12Z,15Z)); TG(18:1(11Z)/24:0/18:4(6Z,9Z,12Z,15Z)); TG(18:1(11Z)/24:0/20:4(8Z,11Z,14Z,17Z)); TG(18:1(11Z)/24:0/20:5(5Z,8Z,11Z,14Z,17Z)); TG(18:1(11Z)/24:0/22:5(7Z,10Z,13Z,16Z,19Z)); TG(18:1(11Z)/24:0/22:6(4Z,7Z,10Z,13Z,16Z,19Z)); TG(18:1(11Z)/24:0/O-18:0); TG(18:1(11Z)/14:1(9Z)/18:1(11Z)); TG(18:1(11Z)/14:1(9Z)/18:1(9Z)); TG(18:1(11Z)/14:1(9Z)/20:1(11Z)); TG(18:1(11Z)/14:1(9Z)/20:3(5Z,8Z,11Z)); TG(18:1(11Z)/14:1(9Z)/22:1(13Z)); TG(18:1(11Z)/14:1(9Z)/24:1(15Z)); TG(18:1(11Z)/14:1(9Z)/18:2(9Z,12Z)); TG(18:1(11Z)/14:1(9Z)/18:3(6Z,9Z,12Z)); TG(18:1(11Z)/14:1(9Z)/20:2n6); TG(18:1(11Z)/14:1(9Z)/20:3n6); TG(18:1(11Z)/14:1(9Z)/20:4(5Z,8Z,11Z,14Z)); TG(18:1(11Z)/14:1(9Z)/22:2(13Z,16Z)); TG(18:1(11Z)/14:1(9Z)/22:4(7Z,10Z,13Z,16Z)); TG(18:1(11Z)/14:1(9Z)/22:5(4Z,7Z,10Z,13Z,16Z)); TG(18:1(11Z)/14:1(9Z)/18:3(9Z,12Z,15Z)); TG(18:1(11Z)/14:1(9Z)/18:4(6Z,9Z,12Z,15Z)); TG(18:1(11Z)/14:1(9Z)/20:4(8Z,11Z,14Z,17Z)); TG(18:1(11Z)/14:1(9Z)/20:5(5Z,8Z,11Z,14Z,17Z)); TG(18:1(11Z)/14:1(9Z)/22:5(7Z,10Z,13Z,16Z,19Z)); TG(18:1(11Z)/14:1(9Z)/22:6(4Z,7Z,10Z,13Z,16Z,19Z)); TG(18:1(11Z)/14:1(9Z)/O-18:0); TG(18:1(11Z)/16:1(9Z)/20:1(11Z)); TG(18:1(11Z)/16:1(9Z)/20:3(5Z,8Z,11Z)); TG(18:1(11Z)/16:1(9Z)/22:1(13Z)); TG(18:1(11Z)/16:1(9Z)/24:1(15Z)); TG(18:1(11Z)/16:1(9Z)/18:3(6Z,9Z,12Z)); TG(18:1(11Z)/16:1(9Z)/20:2n6); TG(18:1(11Z)/16:1(9Z)/20:3n6); TG(18:1(11Z)/16:1(9Z)/20:4(5Z,8Z,11Z,14Z)); TG(18:1(11Z)/16:1(9Z)/22:2(13Z,16Z)); TG(18:1(11Z)/16:1(9Z)/22:4(7Z,10Z,13Z,16Z)); TG(18:1(11Z)/16:1(9Z)/22:5(4Z,7Z,10Z,13Z,16Z)); TG(18:1(11Z)/16:1(9Z)/18:3(9Z,12Z,15Z)); TG(18:1(11Z)/16:1(9Z)/18:4(6Z,9Z,12Z,15Z)); TG(18:1(11Z)/16:1(9Z)/20:4(8Z,11Z,14Z,17Z)); TG(18:1(11Z)/16:1(9Z)/20:5(5Z,8Z,11Z,14Z,17Z)); TG(18:1(11Z)/16:1(9Z)/22:5(7Z,10Z,13Z,16Z,19Z)); TG(18:1(11Z)/16:1(9Z)/22:6(4Z,7Z,10Z,13Z,16Z,19Z)); TG(18:1(11Z)/16:1(9Z)/O-18:0); TG(18:1(11Z)/18:1(11Z)/18:1(11Z)); TG(18:1(11Z)/18:1(11Z)/18:1(9Z)); TG(18:1(11Z)/18:1(11Z)/20:1(11Z)); TG(18:1(11Z)/18:1(11Z)/20:3(5Z,8Z,11Z)); TG(18:1(11Z)/18:1(11Z)/22:1(13Z)); TG(18:1(11Z)/18:1(11Z)/24:1(15Z)); TG(18:1(11Z)/18:1(11Z)/18:2(9Z,12Z)); TG(18:1(11Z)/18:1(11Z)/18:3(6Z,9Z,12Z)); TG(18:1(11Z)/18:1(11Z)/20:2n6); TG(18:1(11Z)/18:1(11Z)/20:3n6); TG(18:1(11Z)/18:1(11Z)/20:4(5Z,8Z,11Z,14Z)); TG(18:1(11Z)/18:1(11Z)/22:2(13Z,16Z)); TG(18:1(11Z)/18:1(11Z)/22:4(7Z,10Z,13Z,16Z)); TG(18:1(11Z)/18:1(11Z)/22:5(4Z,7Z,10Z,13Z,16Z)); TG(18:1(11Z)/18:1(11Z)/18:3(9Z,12Z,15Z)); TG(18:1(11Z)/18:1(11Z)/18:4(6Z,9Z,12Z,15Z)); TG(18:1(11Z)/18:1(11Z)/20:4(8Z,11Z,14Z,17Z)); TG(18:1(11Z)/18:1(11Z)/20:5(5Z,8Z,11Z,14Z,17Z)); TG(18:1(11Z)/18:1(11Z)/22:5(7Z,10Z,13Z,16Z,19Z)); TG(18:1(11Z)/18:1(11Z)/22:6(4Z,7Z,10Z,13Z,16Z,19Z)); TG(18:1(11Z)/18:1(11Z)/O-18:0); TG(18:1(11Z)/18:1(9Z)/18:1(11Z)); TG(18:1(11Z)/18:1(9Z)/18:1(9Z)); TG(18:1(11Z)/18:1(9Z)/20:1(11Z)); TG(18:1(11Z)/18:1(9Z)/20:3(5Z,8Z,11Z)); TG(18:1(11Z)/18:1(9Z)/22:1(13Z)); TG(18:1(11Z)/18:1(9Z)/24:1(15Z)); TG(18:1(11Z)/18:1(9Z)/18:2(9Z,12Z)); TG(18:1(11Z)/18:1(9Z)/18:3(6Z,9Z,12Z)); TG(18:1(11Z)/18:1(9Z)/20:2n6); TG(18:1(11Z)/18:1(9Z)/20:3n6); TG(18:1(11Z)/18:1(9Z)/20:4(5Z,8Z,11Z,14Z)); TG(18:1(11Z)/18:1(9Z)/22:2(13Z,16Z)); TG(18:1(11Z)/18:1(9Z)/22:4(7Z,10Z,13Z,16Z)); TG(18:1(11Z)/18:1(9Z)/22:5(4Z,7Z,10Z,13Z,16Z)); TG(18:1(11Z)/18:1(9Z)/18:3(9Z,12Z,15Z)); TG(18:1(11Z)/18:1(9Z)/18:4(6Z,9Z,12Z,15Z)); TG(18:1(11Z)/18:1(9Z)/20:4(8Z,11Z,14Z,17Z)); TG(18:1(11Z)/18:1(9Z)/20:5(5Z,8Z,11Z,14Z,17Z)); TG(18:1(11Z)/18:1(9Z)/22:5(7Z,10Z,13Z,16Z,19Z)); TG(18:1(11Z)/18:1(9Z)/22:6(4Z,7Z,10Z,13Z,16Z,19Z)); TG(18:1(11Z)/18:1(9Z)/O-18:0); TG(18:1(11Z)/20:1(11Z)/18:1(11Z)); TG(18:1(11Z)/20:1(11Z)/18:1(9Z)); TG(18:1(11Z)/20:1(11Z)/20:1(11Z)); TG(18:1(11Z)/20:1(11Z)/20:3(5Z,8Z,11Z)); TG(18:1(11Z)/20:1(11Z)/22:1(13Z)); TG(18:1(11Z)/20:1(11Z)/24:1(15Z)); TG(18:1(11Z)/20:1(11Z)/18:2(9Z,12Z)); TG(18:1(11Z)/20:1(11Z)/18:3(6Z,9Z,12Z)); TG(18:1(11Z)/20:1(11Z)/20:2n6); TG(18:1(11Z)/20:1(11Z)/20:3n6); TG(18:1(11Z)/20:1(11Z)/20:4(5Z,8Z,11Z,14Z)); TG(18:1(11Z)/20:1(11Z)/22:2(13Z,16Z)); TG(18:1(11Z)/20:1(11Z)/22:4(7Z,10Z,13Z,16Z)); TG(18:1(11Z)/20:1(11Z)/22:5(4Z,7Z,10Z,13Z,16Z)); TG(18:1(11Z)/20:1(11Z)/18:3(9Z,12Z,15Z)); TG(18:1(11Z)/20:1(11Z)/18:4(6Z,9Z,12Z,15Z)); TG(18:1(11Z)/20:1(11Z)/20:4(8Z,11Z,14Z,17Z)); TG(18:1(11Z)/20:1(11Z)/20:5(5Z,8Z,11Z,14Z,17Z)); TG(18:1(11Z)/20:1(11Z)/22:5(7Z,10Z,13Z,16Z,19Z)); TG(18:1(11Z)/20:1(11Z)/22:6(4Z,7Z,10Z,13Z,16Z,19Z)); TG(18:1(11Z)/20:1(11Z)/O-18:0); TG(18:1(11Z)/20:3(5Z,8Z,11Z)/18:1(11Z)); TG(18:1(11Z)/20:3(5Z,8Z,11Z)/18:1(9Z)); TG(18:1(11Z)/20:3(5Z,8Z,11Z)/20:1(11Z)); TG(18:1(11Z)/20:3(5Z,8Z,11Z)/20:3(5Z,8Z,11Z)); TG(18:1(11Z)/20:3(5Z,8Z,11Z)/22:1(13Z)); TG(18:1(11Z)/20:3(5Z,8Z,11Z)/24:1(15Z)); TG(18:1(11Z)/20:3(5Z,8Z,11Z)/18:2(9Z,12Z)); TG(18:1(11Z)/20:3(5Z,8Z,11Z)/18:3(6Z,9Z,12Z)); TG(18:1(11Z)/20:3(5Z,8Z,11Z)/20:2n6); TG(18:1(11Z)/20:3(5Z,8Z,11Z)/20:3n6); TG(18:1(11Z)/20:3(5Z,8Z,11Z)/20:4(5Z,8Z,11Z,14Z)); TG(18:1(11Z)/20:3(5Z,8Z,11Z)/22:2(13Z,16Z)); TG(18:1(11Z)/20:3(5Z,8Z,11Z)/22:4(7Z,10Z,13Z,16Z)); TG(18:1(11Z)/20:3(5Z,8Z,11Z)/22:5(4Z,7Z,10Z,13Z,16Z)); TG(18:1(11Z)/20:3(5Z,8Z,11Z)/18:3(9Z,12Z,15Z)); TG(18:1(11Z)/20:3(5Z,8Z,11Z)/18:4(6Z,9Z,12Z,15Z)); TG(18:1(11Z)/20:3(5Z,8Z,11Z)/20:4(8Z,11Z,14Z,17Z)); TG(18:1(11Z)/20:3(5Z,8Z,11Z)/20:5(5Z,8Z,11Z,14Z,17Z)); TG(18:1(11Z)/20:3(5Z,8Z,11Z)/22:5(7Z,10Z,13Z,16Z,19Z)); TG(18:1(11Z)/20:3(5Z,8Z,11Z)/22:6(4Z,7Z,10Z,13Z,16Z,19Z)); TG(18:1(11Z)/20:3(5Z,8Z,11Z)/O-18:0); TG(18:1(11Z)/22:1(13Z)/18:1(11Z)); TG(18:1(11Z)/22:1(13Z)/18:1(9Z)); TG(18:1(11Z)/22:1(13Z)/20:1(11Z)); TG(18:1(11Z)/22:1(13Z)/20:3(5Z,8Z,11Z)); TG(18:1(11Z)/22:1(13Z)/22:1(13Z)); TG(18:1(11Z)/22:1(13Z)/24:1(15Z)); TG(18:1(11Z)/22:1(13Z)/18:2(9Z,12Z)); TG(18:1(11Z)/22:1(13Z)/18:3(6Z,9Z,12Z)); TG(18:1(11Z)/22:1(13Z)/20:2n6); TG(18:1(11Z)/22:1(13Z)/20:3n6); TG(18:1(11Z)/22:1(13Z)/20:4(5Z,8Z,11Z,14Z)); TG(18:1(11Z)/22:1(13Z)/22:2(13Z,16Z)); TG(18:1(11Z)/22:1(13Z)/22:4(7Z,10Z,13Z,16Z)); TG(18:1(11Z)/22:1(13Z)/22:5(4Z,7Z,10Z,13Z,16Z)); TG(18:1(11Z)/22:1(13Z)/18:3(9Z,12Z,15Z)); TG(18:1(11Z)/22:1(13Z)/18:4(6Z,9Z,12Z,15Z)); TG(18:1(11Z)/22:1(13Z)/20:4(8Z,11Z,14Z,17Z)); TG(18:1(11Z)/22:1(13Z)/20:5(5Z,8Z,11Z,14Z,17Z)); TG(18:1(11Z)/22:1(13Z)/22:5(7Z,10Z,13Z,16Z,19Z)); TG(18:1(11Z)/22:1(13Z)/22:6(4Z,7Z,10Z,13Z,16Z,19Z)); TG(18:1(11Z)/22:1(13Z)/O-18:0); TG(18:1(11Z)/24:1(15Z)/18:1(11Z)); TG(18:1(11Z)/24:1(15Z)/18:1(9Z)); TG(18:1(11Z)/24:1(15Z)/20:1(11Z)); TG(18:1(11Z)/24:1(15Z)/20:3(5Z,8Z,11Z)); TG(18:1(11Z)/24:1(15Z)/22:1(13Z)); TG(18:1(11Z)/24:1(15Z)/24:1(15Z)); TG(18:1(11Z)/24:1(15Z)/18:2(9Z,12Z)); TG(18:1(11Z)/24:1(15Z)/18:3(6Z,9Z,12Z)); TG(18:1(11Z)/24:1(15Z)/20:2n6); TG(18:1(11Z)/24:1(15Z)/20:3n6); TG(18:1(11Z)/24:1(15Z)/20:4(5Z,8Z,11Z,14Z)); TG(18:1(11Z)/24:1(15Z)/22:2(13Z,16Z)); TG(18:1(11Z)/24:1(15Z)/22:4(7Z,10Z,13Z,16Z)); TG(18:1(11Z)/24:1(15Z)/22:5(4Z,7Z,10Z,13Z,16Z)); TG(18:1(11Z)/24:1(15Z)/18:3(9Z,12Z,15Z)); TG(18:1(11Z)/24:1(15Z)/18:4(6Z,9Z,12Z,15Z)); TG(18:1(11Z)/24:1(15Z)/20:4(8Z,11Z,14Z,17Z)); TG(18:1(11Z)/24:1(15Z)/20:5(5Z,8Z,11Z,14Z,17Z)); TG(18:1(11Z)/24:1(15Z)/22:5(7Z,10Z,13Z,16Z,19Z)); TG(18:1(11Z)/24:1(15Z)/22:6(4Z,7Z,10Z,13Z,16Z,19Z)); TG(18:1(11Z)/24:1(15Z)/O-18:0); TG(18:1(11Z)/18:2(9Z,12Z)/18:1(11Z)); TG(18:1(11Z)/18:2(9Z,12Z)/18:1(9Z)); TG(18:1(11Z)/18:2(9Z,12Z)/20:1(11Z)); TG(18:1(11Z)/18:2(9Z,12Z)/20:3(5Z,8Z,11Z)); TG(18:1(11Z)/18:2(9Z,12Z)/22:1(13Z)); TG(18:1(11Z)/18:2(9Z,12Z)/24:1(15Z)); TG(18:1(11Z)/18:2(9Z,12Z)/18:2(9Z,12Z)); TG(18:1(11Z)/18:2(9Z,12Z)/18:3(6Z,9Z,12Z)); TG(18:1(11Z)/18:2(9Z,12Z)/20:2n6); TG(18:1(11Z)/18:2(9Z,12Z)/20:3n6); TG(18:1(11Z)/18:2(9Z,12Z)/20:4(5Z,8Z,11Z,14Z)); TG(18:1(11Z)/18:2(9Z,12Z)/22:2(13Z,16Z)); TG(18:1(11Z)/18:2(9Z,12Z)/22:4(7Z,10Z,13Z,16Z)); TG(18:1(11Z)/18:2(9Z,12Z)/22:5(4Z,7Z,10Z,13Z,16Z)); TG(18:1(11Z)/18:2(9Z,12Z)/18:3(9Z,12Z,15Z)); TG(18:1(11Z)/18:2(9Z,12Z)/18:4(6Z,9Z,12Z,15Z)); TG(18:1(11Z)/18:2(9Z,12Z)/20:4(8Z,11Z,14Z,17Z)); TG(18:1(11Z)/18:2(9Z,12Z)/20:5(5Z,8Z,11Z,14Z,17Z)); TG(18:1(11Z)/18:2(9Z,12Z)/22:5(7Z,10Z,13Z,16Z,19Z)); TG(18:1(11Z)/18:2(9Z,12Z)/22:6(4Z,7Z,10Z,13Z,16Z,19Z)); TG(18:1(11Z)/18:2(9Z,12Z)/O-18:0); TG(18:1(11Z)/18:3(6Z,9Z,12Z)/18:1(11Z)); TG(18:1(11Z)/18:3(6Z,9Z,12Z)/18:1(9Z)); TG(18:1(11Z)/18:3(6Z,9Z,12Z)/20:1(11Z)); TG(18:1(11Z)/18:3(6Z,9Z,12Z)/20:3(5Z,8Z,11Z)); TG(18:1(11Z)/18:3(6Z,9Z,12Z)/22:1(13Z)); TG(18:1(11Z)/18:3(6Z,9Z,12Z)/24:1(15Z)); TG(18:1(11Z)/18:3(6Z,9Z,12Z)/18:2(9Z,12Z)); TG(18:1(11Z)/18:3(6Z,9Z,12Z)/18:3(6Z,9Z,12Z)); TG(18:1(11Z)/18:3(6Z,9Z,12Z)/20:2n6); TG(18:1(11Z)/18:3(6Z,9Z,12Z)/20:3n6); TG(18:1(11Z)/18:3(6Z,9Z,12Z)/20:4(5Z,8Z,11Z,14Z)); TG(18:1(11Z)/18:3(6Z,9Z,12Z)/22:2(13Z,16Z)); TG(18:1(11Z)/18:3(6Z,9Z,12Z)/22:4(7Z,10Z,13Z,16Z)); TG(18:1(11Z)/18:3(6Z,9Z,12Z)/22:5(4Z,7Z,10Z,13Z,16Z)); TG(18:1(11Z)/18:3(6Z,9Z,12Z)/18:3(9Z,12Z,15Z)); TG(18:1(11Z)/18:3(6Z,9Z,12Z)/18:4(6Z,9Z,12Z,15Z)); TG(18:1(11Z)/18:3(6Z,9Z,12Z)/20:4(8Z,11Z,14Z,17Z)); TG(18:1(11Z)/18:3(6Z,9Z,12Z)/20:5(5Z,8Z,11Z,14Z,17Z)); TG(18:1(11Z)/18:3(6Z,9Z,12Z)/22:5(7Z,10Z,13Z,16Z,19Z)); TG(18:1(11Z)/18:3(6Z,9Z,12Z)/22:6(4Z,7Z,10Z,13Z,16Z,19Z)); TG(18:1(11Z)/18:3(6Z,9Z,12Z)/O-18:0); TG(18:1(11Z)/20:2n6/18:1(11Z)); TG(18:1(11Z)/20:2n6/18:1(9Z)); TG(18:1(11Z)/20:2n6/20:1(11Z)); TG(18:1(11Z)/20:2n6/20:3(5Z,8Z,11Z)); TG(18:1(11Z)/20:2n6/22:1(13Z)); TG(18:1(11Z)/20:2n6/24:1(15Z)); TG(18:1(11Z)/20:2n6/18:2(9Z,12Z)); TG(18:1(11Z)/20:2n6/18:3(6Z,9Z,12Z)); TG(18:1(11Z)/20:2n6/20:2n6); TG(18:1(11Z)/20:2n6/20:3n6); TG(18:1(11Z)/20:2n6/20:4(5Z,8Z,11Z,14Z)); TG(18:1(11Z)/20:2n6/22:2(13Z,16Z)); TG(18:1(11Z)/20:2n6/22:4(7Z,10Z,13Z,16Z)); TG(18:1(11Z)/20:2n6/22:5(4Z,7Z,10Z,13Z,16Z)); TG(18:1(11Z)/20:2n6/18:3(9Z,12Z,15Z)); TG(18:1(11Z)/20:2n6/18:4(6Z,9Z,12Z,15Z)); TG(18:1(11Z)/20:2n6/20:4(8Z,11Z,14Z,17Z)); TG(18:1(11Z)/20:2n6/20:5(5Z,8Z,11Z,14Z,17Z)); TG(18:1(11Z)/20:2n6/22:5(7Z,10Z,13Z,16Z,19Z)); TG(18:1(11Z)/20:2n6/22:6(4Z,7Z,10Z,13Z,16Z,19Z)); TG(18:1(11Z)/20:2n6/O-18:0); TG(18:1(11Z)/20:3n6/18:1(11Z)); TG(18:1(11Z)/20:3n6/18:1(9Z)); TG(18:1(11Z)/20:3n6/20:1(11Z)); TG(18:1(11Z)/20:3n6/20:3(5Z,8Z,11Z)); TG(18:1(11Z)/20:3n6/22:1(13Z)); TG(18:1(11Z)/20:3n6/24:1(15Z)); TG(18:1(11Z)/20:3n6/18:2(9Z,12Z)); TG(18:1(11Z)/20:3n6/18:3(6Z,9Z,12Z)); TG(18:1(11Z)/20:3n6/20:2n6); TG(18:1(11Z)/20:3n6/20:3n6); TG(18:1(11Z)/20:3n6/20:4(5Z,8Z,11Z,14Z)); TG(18:1(11Z)/20:3n6/22:2(13Z,16Z)); TG(18:1(11Z)/20:3n6/22:4(7Z,10Z,13Z,16Z)); TG(18:1(11Z)/20:3n6/22:5(4Z,7Z,10Z,13Z,16Z)); TG(18:1(11Z)/20:3n6/18:3(9Z,12Z,15Z)); TG(18:1(11Z)/20:3n6/18:4(6Z,9Z,12Z,15Z)); TG(18:1(11Z)/20:3n6/20:4(8Z,11Z,14Z,17Z)); TG(18:1(11Z)/20:3n6/20:5(5Z,8Z,11Z,14Z,17Z)); TG(18:1(11Z)/20:3n6/22:5(7Z,10Z,13Z,16Z,19Z)); TG(18:1(11Z)/20:3n6/22:6(4Z,7Z,10Z,13Z,16Z,19Z)); TG(18:1(11Z)/20:3n6/O-18:0); TG(18:1(11Z)/20:4(5Z,8Z,11Z,14Z)/18:1(11Z)); TG(18:1(11Z)/20:4(5Z,8Z,11Z,14Z)/18:1(9Z)); TG(18:1(11Z)/20:4(5Z,8Z,11Z,14Z)/20:1(11Z)); TG(18:1(11Z)/20:4(5Z,8Z,11Z,14Z)/20:3(5Z,8Z,11Z)); TG(18:1(11Z)/20:4(5Z,8Z,11Z,14Z)/22:1(13Z)); TG(18:1(11Z)/20:4(5Z,8Z,11Z,14Z)/24:1(15Z)); TG(18:1(11Z)/20:4(5Z,8Z,11Z,14Z)/18:2(9Z,12Z)); TG(18:1(11Z)/20:4(5Z,8Z,11Z,14Z)/18:3(6Z,9Z,12Z)); TG(18:1(11Z)/20:4(5Z,8Z,11Z,14Z)/20:2n6); TG(18:1(11Z)/20:4(5Z,8Z,11Z,14Z)/20:3n6); TG(18:1(11Z)/20:4(5Z,8Z,11Z,14Z)/20:4(5Z,8Z,11Z,14Z)); TG(18:1(11Z)/20:4(5Z,8Z,11Z,14Z)/22:2(13Z,16Z)); TG(18:1(11Z)/20:4(5Z,8Z,11Z,14Z)/22:4(7Z,10Z,13Z,16Z)); TG(18:1(11Z)/20:4(5Z,8Z,11Z,14Z)/22:5(4Z,7Z,10Z,13Z,16Z)); TG(18:1(11Z)/20:4(5Z,8Z,11Z,14Z)/18:3(9Z,12Z,15Z)); TG(18:1(11Z)/20:4(5Z,8Z,11Z,14Z)/18:4(6Z,9Z,12Z,15Z)); TG(18:1(11Z)/20:4(5Z,8Z,11Z,14Z)/20:4(8Z,11Z,14Z,17Z)); TG(18:1(11Z)/20:4(5Z,8Z,11Z,14Z)/20:5(5Z,8Z,11Z,14Z,17Z)); TG(18:1(11Z)/20:4(5Z,8Z,11Z,14Z)/22:5(7Z,10Z,13Z,16Z,19Z)); TG(18:1(11Z)/20:4(5Z,8Z,11Z,14Z)/22:6(4Z,7Z,10Z,13Z,16Z,19Z)); TG(18:1(11Z)/20:4(5Z,8Z,11Z,14Z)/O-18:0); TG(18:1(11Z)/22:2(13Z,16Z)/18:1(11Z)); TG(18:1(11Z)/22:2(13Z,16Z)/18:1(9Z)); TG(18:1(11Z)/22:2(13Z,16Z)/20:1(11Z)); TG(18:1(11Z)/22:2(13Z,16Z)/20:3(5Z,8Z,11Z)); TG(18:1(11Z)/22:2(13Z,16Z)/22:1(13Z)); TG(18:1(11Z)/22:2(13Z,16Z)/24:1(15Z)); TG(18:1(11Z)/22:2(13Z,16Z)/18:2(9Z,12Z)); TG(18:1(11Z)/22:2(13Z,16Z)/18:3(6Z,9Z,12Z)); TG(18:1(11Z)/22:2(13Z,16Z)/20:2n6); TG(18:1(11Z)/22:2(13Z,16Z)/20:3n6); TG(18:1(11Z)/22:2(13Z,16Z)/20:4(5Z,8Z,11Z,14Z)); TG(18:1(11Z)/22:2(13Z,16Z)/22:2(13Z,16Z)); TG(18:1(11Z)/22:2(13Z,16Z)/22:4(7Z,10Z,13Z,16Z)); TG(18:1(11Z)/22:2(13Z,16Z)/22:5(4Z,7Z,10Z,13Z,16Z)); TG(18:1(11Z)/22:2(13Z,16Z)/18:3(9Z,12Z,15Z)); TG(18:1(11Z)/22:2(13Z,16Z)/18:4(6Z,9Z,12Z,15Z)); TG(18:1(11Z)/22:2(13Z,16Z)/20:4(8Z,11Z,14Z,17Z)); TG(18:1(11Z)/22:2(13Z,16Z)/20:5(5Z,8Z,11Z,14Z,17Z)); TG(18:1(11Z)/22:2(13Z,16Z)/22:5(7Z,10Z,13Z,16Z,19Z)); TG(18:1(11Z)/22:2(13Z,16Z)/22:6(4Z,7Z,10Z,13Z,16Z,19Z)); TG(18:1(11Z)/22:2(13Z,16Z)/O-18:0); TG(18:1(11Z)/22:4(7Z,10Z,13Z,16Z)/18:1(11Z)); TG(18:1(11Z)/22:4(7Z,10Z,13Z,16Z)/18:1(9Z)); TG(18:1(11Z)/22:4(7Z,10Z,13Z,16Z)/20:1(11Z)); TG(18:1(11Z)/22:4(7Z,10Z,13Z,16Z)/20:3(5Z,8Z,11Z)); TG(18:1(11Z)/22:4(7Z,10Z,13Z,16Z)/22:1(13Z)); TG(18:1(11Z)/22:4(7Z,10Z,13Z,16Z)/24:1(15Z)); TG(18:1(11Z)/22:4(7Z,10Z,13Z,16Z)/18:2(9Z,12Z)); TG(18:1(11Z)/22:4(7Z,10Z,13Z,16Z)/18:3(6Z,9Z,12Z)); TG(18:1(11Z)/22:4(7Z,10Z,13Z,16Z)/20:2n6); TG(18:1(11Z)/22:4(7Z,10Z,13Z,16Z)/20:3n6); TG(18:1(11Z)/22:4(7Z,10Z,13Z,16Z)/20:4(5Z,8Z,11Z,14Z)); TG(18:1(11Z)/22:4(7Z,10Z,13Z,16Z)/22:2(13Z,16Z)); TG(18:1(11Z)/22:4(7Z,10Z,13Z,16Z)/22:4(7Z,10Z,13Z,16Z)); TG(18:1(11Z)/22:4(7Z,10Z,13Z,16Z)/22:5(4Z,7Z,10Z,13Z,16Z)); TG(18:1(11Z)/22:4(7Z,10Z,13Z,16Z)/18:3(9Z,12Z,15Z)); TG(18:1(11Z)/22:4(7Z,10Z,13Z,16Z)/18:4(6Z,9Z,12Z,15Z)); TG(18:1(11Z)/22:4(7Z,10Z,13Z,16Z)/20:4(8Z,11Z,14Z,17Z)); TG(18:1(11Z)/22:4(7Z,10Z,13Z,16Z)/20:5(5Z,8Z,11Z,14Z,17Z)); TG(18:1(11Z)/22:4(7Z,10Z,13Z,16Z)/22:5(7Z,10Z,13Z,16Z,19Z)); TG(18:1(11Z)/22:4(7Z,10Z,13Z,16Z)/22:6(4Z,7Z,10Z,13Z,16Z,19Z)); TG(18:1(11Z)/22:4(7Z,10Z,13Z,16Z)/O-18:0); TG(18:1(11Z)/22:5(4Z,7Z,10Z,13Z,16Z)/18:1(11Z)); TG(18:1(11Z)/22:5(4Z,7Z,10Z,13Z,16Z)/18:1(9Z)); TG(18:1(11Z)/22:5(4Z,7Z,10Z,13Z,16Z)/20:1(11Z)); TG(18:1(11Z)/22:5(4Z,7Z,10Z,13Z,16Z)/20:3(5Z,8Z,11Z)); TG(18:1(11Z)/22:5(4Z,7Z,10Z,13Z,16Z)/22:1(13Z)); TG(18:1(11Z)/22:5(4Z,7Z,10Z,13Z,16Z)/24:1(15Z)); TG(18:1(11Z)/22:5(4Z,7Z,10Z,13Z,16Z)/18:2(9Z,12Z)); TG(18:1(11Z)/22:5(4Z,7Z,10Z,13Z,16Z)/18:3(6Z,9Z,12Z)); TG(18:1(11Z)/22:5(4Z,7Z,10Z,13Z,16Z)/20:2n6); TG(18:1(11Z)/22:5(4Z,7Z,10Z,13Z,16Z)/20:3n6); TG(18:1(11Z)/22:5(4Z,7Z,10Z,13Z,16Z)/20:4(5Z,8Z,11Z,14Z)); TG(18:1(11Z)/22:5(4Z,7Z,10Z,13Z,16Z)/22:2(13Z,16Z)); TG(18:1(11Z)/22:5(4Z,7Z,10Z,13Z,16Z)/22:4(7Z,10Z,13Z,16Z)); TG(18:1(11Z)/22:5(4Z,7Z,10Z,13Z,16Z)/22:5(4Z,7Z,10Z,13Z,16Z)); TG(18:1(11Z)/22:5(4Z,7Z,10Z,13Z,16Z)/18:3(9Z,12Z,15Z)); TG(18:1(11Z)/22:5(4Z,7Z,10Z,13Z,16Z)/18:4(6Z,9Z,12Z,15Z)); TG(18:1(11Z)/22:5(4Z,7Z,10Z,13Z,16Z)/20:4(8Z,11Z,14Z,17Z)); TG(18:1(11Z)/22:5(4Z,7Z,10Z,13Z,16Z)/20:5(5Z,8Z,11Z,14Z,17Z)); TG(18:1(11Z)/22:5(4Z,7Z,10Z,13Z,16Z)/22:5(7Z,10Z,13Z,16Z,19Z)); TG(18:1(11Z)/22:5(4Z,7Z,10Z,13Z,16Z)/22:6(4Z,7Z,10Z,13Z,16Z,19Z)); TG(18:1(11Z)/22:5(4Z,7Z,10Z,13Z,16Z)/O-18:0); TG(18:1(11Z)/18:3(9Z,12Z,15Z)/18:1(11Z)); TG(18:1(11Z)/18:3(9Z,12Z,15Z)/18:1(9Z)); TG(18:1(11Z)/18:3(9Z,12Z,15Z)/20:1(11Z)); TG(18:1(11Z)/18:3(9Z,12Z,15Z)/20:3(5Z,8Z,11Z)); TG(18:1(11Z)/18:3(9Z,12Z,15Z)/22:1(13Z)); TG(18:1(11Z)/18:3(9Z,12Z,15Z)/24:1(15Z)); TG(18:1(11Z)/18:3(9Z,12Z,15Z)/18:2(9Z,12Z)); TG(18:1(11Z)/18:3(9Z,12Z,15Z)/18:3(6Z,9Z,12Z)); TG(18:1(11Z)/18:3(9Z,12Z,15Z)/20:2n6); TG(18:1(11Z)/18:3(9Z,12Z,15Z)/20:3n6); TG(18:1(11Z)/18:3(9Z,12Z,15Z)/20:4(5Z,8Z,11Z,14Z)); TG(18:1(11Z)/18:3(9Z,12Z,15Z)/22:2(13Z,16Z)); TG(18:1(11Z)/18:3(9Z,12Z,15Z)/22:4(7Z,10Z,13Z,16Z)); TG(18:1(11Z)/18:3(9Z,12Z,15Z)/22:5(4Z,7Z,10Z,13Z,16Z)); TG(18:1(11Z)/18:3(9Z,12Z,15Z)/18:3(9Z,12Z,15Z)); TG(18:1(11Z)/18:3(9Z,12Z,15Z)/18:4(6Z,9Z,12Z,15Z)); TG(18:1(11Z)/18:3(9Z,12Z,15Z)/20:4(8Z,11Z,14Z,17Z)); TG(18:1(11Z)/18:3(9Z,12Z,15Z)/20:5(5Z,8Z,11Z,14Z,17Z)); TG(18:1(11Z)/18:3(9Z,12Z,15Z)/22:5(7Z,10Z,13Z,16Z,19Z)); TG(18:1(11Z)/18:3(9Z,12Z,15Z)/22:6(4Z,7Z,10Z,13Z,16Z,19Z)); TG(18:1(11Z)/18:3(9Z,12Z,15Z)/O-18:0); TG(18:1(11Z)/18:4(6Z,9Z,12Z,15Z)/18:1(11Z)); TG(18:1(11Z)/18:4(6Z,9Z,12Z,15Z)/18:1(9Z)); TG(18:1(11Z)/18:4(6Z,9Z,12Z,15Z)/20:1(11Z)); TG(18:1(11Z)/18:4(6Z,9Z,12Z,15Z)/20:3(5Z,8Z,11Z)); TG(18:1(11Z)/18:4(6Z,9Z,12Z,15Z)/22:1(13Z)); TG(18:1(11Z)/18:4(6Z,9Z,12Z,15Z)/24:1(15Z)); TG(18:1(11Z)/18:4(6Z,9Z,12Z,15Z)/18:2(9Z,12Z)); TG(18:1(11Z)/18:4(6Z,9Z,12Z,15Z)/18:3(6Z,9Z,12Z)); TG(18:1(11Z)/18:4(6Z,9Z,12Z,15Z)/20:2n6); TG(18:1(11Z)/18:4(6Z,9Z,12Z,15Z)/20:3n6); TG(18:1(11Z)/18:4(6Z,9Z,12Z,15Z)/20:4(5Z,8Z,11Z,14Z)); TG(18:1(11Z)/18:4(6Z,9Z,12Z,15Z)/22:2(13Z,16Z)); TG(18:1(11Z)/18:4(6Z,9Z,12Z,15Z)/22:4(7Z,10Z,13Z,16Z)); TG(18:1(11Z)/18:4(6Z,9Z,12Z,15Z)/22:5(4Z,7Z,10Z,13Z,16Z)); TG(18:1(11Z)/18:4(6Z,9Z,12Z,15Z)/18:3(9Z,12Z,15Z)); TG(18:1(11Z)/18:4(6Z,9Z,12Z,15Z)/18:4(6Z,9Z,12Z,15Z)); TG(18:1(11Z)/18:4(6Z,9Z,12Z,15Z)/20:4(8Z,11Z,14Z,17Z)); TG(18:1(11Z)/18:4(6Z,9Z,12Z,15Z)/20:5(5Z,8Z,11Z,14Z,17Z)); TG(18:1(11Z)/18:4(6Z,9Z,12Z,15Z)/22:5(7Z,10Z,13Z,16Z,19Z)); TG(18:1(11Z)/18:4(6Z,9Z,12Z,15Z)/22:6(4Z,7Z,10Z,13Z,16Z,19Z)); TG(18:1(11Z)/18:4(6Z,9Z,12Z,15Z)/O-18:0); TG(18:1(11Z)/20:4(8Z,11Z,14Z,17Z)/18:1(11Z)); TG(18:1(11Z)/20:4(8Z,11Z,14Z,17Z)/18:1(9Z)); TG(18:1(11Z)/20:4(8Z,11Z,14Z,17Z)/20:1(11Z)); TG(18:1(11Z)/20:4(8Z,11Z,14Z,17Z)/20:3(5Z,8Z,11Z)); TG(18:1(11Z)/20:4(8Z,11Z,14Z,17Z)/22:1(13Z)); TG(18:1(11Z)/20:4(8Z,11Z,14Z,17Z)/24:1(15Z)); TG(18:1(11Z)/20:4(8Z,11Z,14Z,17Z)/18:2(9Z,12Z)); TG(18:1(11Z)/20:4(8Z,11Z,14Z,17Z)/18:3(6Z,9Z,12Z)); TG(18:1(11Z)/20:4(8Z,11Z,14Z,17Z)/20:2n6); TG(18:1(11Z)/20:4(8Z,11Z,14Z,17Z)/20:3n6); TG(18:1(11Z)/20:4(8Z,11Z,14Z,17Z)/20:4(5Z,8Z,11Z,14Z)); TG(18:1(11Z)/20:4(8Z,11Z,14Z,17Z)/22:2(13Z,16Z)); TG(18:1(11Z)/20:4(8Z,11Z,14Z,17Z)/22:4(7Z,10Z,13Z,16Z)); TG(18:1(11Z)/20:4(8Z,11Z,14Z,17Z)/22:5(4Z,7Z,10Z,13Z,16Z)); TG(18:1(11Z)/20:4(8Z,11Z,14Z,17Z)/18:3(9Z,12Z,15Z)); TG(18:1(11Z)/20:4(8Z,11Z,14Z,17Z)/18:4(6Z,9Z,12Z,15Z)); TG(18:1(11Z)/20:4(8Z,11Z,14Z,17Z)/20:4(8Z,11Z,14Z,17Z)); TG(18:1(11Z)/20:4(8Z,11Z,14Z,17Z)/20:5(5Z,8Z,11Z,14Z,17Z)); TG(18:1(11Z)/20:4(8Z,11Z,14Z,17Z)/22:5(7Z,10Z,13Z,16Z,19Z)); TG(18:1(11Z)/20:4(8Z,11Z,14Z,17Z)/22:6(4Z,7Z,10Z,13Z,16Z,19Z)); TG(18:1(11Z)/20:4(8Z,11Z,14Z,17Z)/O-18:0); TG(18:1(11Z)/20:5(5Z,8Z,11Z,14Z,17Z)/18:1(11Z)); TG(18:1(11Z)/20:5(5Z,8Z,11Z,14Z,17Z)/18:1(9Z)); TG(18:1(11Z)/20:5(5Z,8Z,11Z,14Z,17Z)/20:1(11Z)); TG(18:1(11Z)/20:5(5Z,8Z,11Z,14Z,17Z)/20:3(5Z,8Z,11Z)); TG(18:1(11Z)/20:5(5Z,8Z,11Z,14Z,17Z)/22:1(13Z)); TG(18:1(11Z)/20:5(5Z,8Z,11Z,14Z,17Z)/24:1(15Z)); TG(18:1(11Z)/20:5(5Z,8Z,11Z,14Z,17Z)/18:2(9Z,12Z)); TG(18:1(11Z)/20:5(5Z,8Z,11Z,14Z,17Z)/18:3(6Z,9Z,12Z)); TG(18:1(11Z)/20:5(5Z,8Z,11Z,14Z,17Z)/20:2n6); TG(18:1(11Z)/20:5(5Z,8Z,11Z,14Z,17Z)/20:3n6); TG(18:1(11Z)/20:5(5Z,8Z,11Z,14Z,17Z)/20:4(5Z,8Z,11Z,14Z)); TG(18:1(11Z)/20:5(5Z,8Z,11Z,14Z,17Z)/22:2(13Z,16Z)); TG(18:1(11Z)/20:5(5Z,8Z,11Z,14Z,17Z)/22:4(7Z,10Z,13Z,16Z)); TG(18:1(11Z)/20:5(5Z,8Z,11Z,14Z,17Z)/22:5(4Z,7Z,10Z,13Z,16Z)); TG(18:1(11Z)/20:5(5Z,8Z,11Z,14Z,17Z)/18:3(9Z,12Z,15Z)); TG(18:1(11Z)/20:5(5Z,8Z,11Z,14Z,17Z)/18:4(6Z,9Z,12Z,15Z)); TG(18:1(11Z)/20:5(5Z,8Z,11Z,14Z,17Z)/20:4(8Z,11Z,14Z,17Z)); TG(18:1(11Z)/20:5(5Z,8Z,11Z,14Z,17Z)/20:5(5Z,8Z,11Z,14Z,17Z)); TG(18:1(11Z)/20:5(5Z,8Z,11Z,14Z,17Z)/22:5(7Z,10Z,13Z,16Z,19Z)); TG(18:1(11Z)/20:5(5Z,8Z,11Z,14Z,17Z)/22:6(4Z,7Z,10Z,13Z,16Z,19Z)); TG(18:1(11Z)/20:5(5Z,8Z,11Z,14Z,17Z)/O-18:0); TG(18:1(11Z)/22:5(7Z,10Z,13Z,16Z,19Z)/18:1(11Z)); TG(18:1(11Z)/22:5(7Z,10Z,13Z,16Z,19Z)/18:1(9Z)); TG(18:1(11Z)/22:5(7Z,10Z,13Z,16Z,19Z)/20:1(11Z)); TG(18:1(11Z)/22:5(7Z,10Z,13Z,16Z,19Z)/20:3(5Z,8Z,11Z)); TG(18:1(11Z)/22:5(7Z,10Z,13Z,16Z,19Z)/22:1(13Z)); TG(18:1(11Z)/22:5(7Z,10Z,13Z,16Z,19Z)/24:1(15Z)); TG(18:1(11Z)/22:5(7Z,10Z,13Z,16Z,19Z)/18:2(9Z,12Z)); TG(18:1(11Z)/22:5(7Z,10Z,13Z,16Z,19Z)/18:3(6Z,9Z,12Z)); TG(18:1(11Z)/22:5(7Z,10Z,13Z,16Z,19Z)/20:2n6); TG(18:1(11Z)/22:5(7Z,10Z,13Z,16Z,19Z)/20:3n6); TG(18:1(11Z)/22:5(7Z,10Z,13Z,16Z,19Z)/20:4(5Z,8Z,11Z,14Z)); TG(18:1(11Z)/22:5(7Z,10Z,13Z,16Z,19Z)/22:2(13Z,16Z)); TG(18:1(11Z)/22:5(7Z,10Z,13Z,16Z,19Z)/22:4(7Z,10Z,13Z,16Z)); TG(18:1(11Z)/22:5(7Z,10Z,13Z,16Z,19Z)/22:5(4Z,7Z,10Z,13Z,16Z)); TG(18:1(11Z)/22:5(7Z,10Z,13Z,16Z,19Z)/18:3(9Z,12Z,15Z)); TG(18:1(11Z)/22:5(7Z,10Z,13Z,16Z,19Z)/18:4(6Z,9Z,12Z,15Z)); TG(18:1(11Z)/22:5(7Z,10Z,13Z,16Z,19Z)/20:4(8Z,11Z,14Z,17Z))

Protein: Bile salt-activated lipase (gene CEL, UniProt P19835, HMDBP00241, locus 9q34.3); also called BAL, BSSL, Bile salt-stimulated lipase, Bucelipase, Carboxyl ester lipase, Cholesterol esterase, Pancreatic lysophospholipase, Sterol esterase (part 14 of 28)